Cardiolipin Biosynthesis CL(12:0/i-12:0/i-15:0/i-15:0) (SMP0193016)

Organism: Homo sapiens
Category: Metabolite Pathway / Metabolic

Description:
Cardiolipin (CL) is an important component of the inner mitochondrial membrane where it constitutes about 20% of the total lipid composition. It is essential for the optimal function of numerous enzymes that are involved in mitochondrial energy metabolism (Wikipedia). Cardiolipin biosynthesis occurs mainly in the mitochondria, but there also exists an alternative synthesis route for CDP-diacylglycerol that takes place in the endoplasmic reticulum. This second route may supplement this pathway. All membrane-localized enzymes are coloured dark green in the image. First, dihydroxyacetone phosphate (or glycerone phosphate) from glycolysis is used by the cytosolic enzyme glycerol-3-phosphate dehydrogenase [NAD(+)] to synthesize sn-glycerol 3-phosphate. Second, the mitochondrial outer membrane enzyme glycerol-3-phosphate acyltransferase esterifies an acyl-group to the sn-1 position of sn-glycerol 3-phosphate to form 1-acyl-sn-glycerol 3-phosphate (lysophosphatidic acid or LPA). Third, the enzyme 1-acyl-sn-glycerol-3-phosphate acyltransferase converts LPA into phosphatidic acid (PA or 1,2-diacyl-sn-glycerol 3-phosphate) by esterifying an acyl-group to the sn-2 position of the glycerol backbone. PA is then transferred to the inner mitochondrial membrane to continue cardiolipin synthesis. Fourth, magnesium-dependent phosphatidate cytidylyltransferase catalyzes the conversion of PA into CDP-diacylglycerol. Fifth, CDP-diacylglycerol--glycerol-3-phosphate 3-phosphatidyltransferase synthesizes phosphatidylglycerophosphate (PGP). Sixth, phosphatidylglycerophosphatase and protein-tyrosine phosphatase dephosphorylates PGP to form phosphatidylglycerol (PG). Last, cardiolipin synthase catalyzes the synthesis of cardiolipin by transferring a phosphatidyl group from a second CDP-diacylglycerol to PG. It requires a divalent metal cation cofactor.

Reactions among these elements:
1. Dihydroxyacetone phosphate + NADH => Glycerol 3-phosphate + NAD; enzyme: Glycerol-3-phosphate dehydrogenase [NAD(+)], cytoplasmic (GPD1)
2. Lauroyl-CoA + Glycerol 3-phosphate => Coenzyme A + LysoPA(12:0/0:0); enzyme: Glycerol-3-phosphate acyltransferase (GPAM), glycerol-3-phosphate acyltransferase

Proteins:
Glycerol-3-phosphate dehydrogenase [NAD(+)], cytoplasmic (GPD1, P21695); 1-Acyl-sn-glycerol-3-phosphate acyltransferase epsilon (AGPAT5, Q9NUQ2); Phosphatidate cytidylyltransferase 2 (CDS2, O95674); CDP-diacylglycerol--glycerol-3-phosphate 3-phosphatidyltransferase, mitochondrial (PGS1, Q32NB8); Phosphatidylglycerophosphatase and protein-tyrosine phosphatase 1 (PTPMT1, Q8WUK0); Cardiolipin synthase (CRLS1, Q9UJA2); Glycerol-3-phosphate acyltransferase

Genes in the diagram:
GPAM

Metabolites:
CDP-DG(i-15:0/i-15:0); Coenzyme A; Cytidine monophosphate; Cytidine triphosphate; Dihydroxyacetone phosphate; Glycerol 3-phosphate; Hydrogen Ion; Isododecanoyl-CoA; Lauroyl-CoA; LysoPA(12:0/0:0); NAD; NADH; PG(16:0/16:0); Phosphate; Pyrophosphate; Water

References:
PMID 16678169, PMID 21173190, PMID 22409430, PMID 16460752, PMID 24549054, PMID 7772607, PMID 14702039, PMID 17974005